One subsystem of MCF7model (SysBioChalmers/EnzymeConstrained_humanModels), a genome-scale metabolic model of Homo sapiens: 16 reactions and 23 genes.

1. HMR_3877, EC 3.3.1.1
   H2O + SAH -> adenosine + homocysteine  (cytosol)
   Genes: AHCY or AHCYL2 or AHCYL1

2. HMR_3879, EC 4.2.1.22
   homocysteine + serine -> H2O + L-cystathionine  (cytosol)
   Genes: CBS

3. HMR_3881, EC 4.4.1.1
   H2O + L-cystathionine -> 2-oxobutyrate + cysteine + NH3  (cytosol)
   Genes: CTH

4. HMR_3912, EC 2.6.1.1, 2.6.1.3
   AKG + cysteine <-> glutamate + mercaptopyruvate  (cytosol)
   Genes: GOT1 or GOT2

5. 3-Mercaptopyruvate:Cyanide Sulfurtransferase, EC 2.8.1.2
   mercaptopyruvate + sulfite -> pyruvate + thiosulfate  (cytosol)
   Genes: MPST or TST

6. HMR_3995, EC 1.8.1.9
   cystine + H+ + NADPH <-> 2 cysteine + NADP+  (cytosol)
   Genes: TXNRD2 or TXNRD3 or TXNRD1

7. HMR_4302, EC 4.4.1.1, 4.4.1.8
   cysteine + H2O -> H2S + NH3 + pyruvate  (cytosol)
   Genes: CTH

8. HMR_4323, EC 4.2.1.22
   H2S + serine -> cysteine + H2O  (cytosol)
   Genes: CBS

9. HMR_3917, EC 2.1.1.13
   5-methyl-THF + homocysteine -> methionine + THF  (cytosol)
   Genes: MTR

10. HMR_3875, EC 2.5.1.6
   ATP + H2O + methionine -> Pi + PPi + SAM  (cytosol)
   Genes: MAT2B or MAT2A

11. HMR_4189, EC 1.8.3.1
   H2O + O2 + sulfite -> H2O2 + sulfate  (mitochondria)
   Genes: SUOX

12. HMR_5385, EC 5.3.1.23
   methylthioribose-1p -> S-methyl-5-thio-D-ribulose-1-phosphate  (cytosol)
   Genes: MRI1

13. HMR_5386, EC 4.2.1.109
   S-methyl-5-thio-D-ribulose-1-phosphate -> 2,3-diketo-5-methylthiopentyl-1-phosphate + H2O  (cytosol)
   Genes: APIP

14. 5- (Methylthio)-2, 3-Dioxopentyl-Phosphate Phosphohydrolase (Isomerizing), EC 3.1.3.77
   2,3-diketo-5-methylthiopentyl-1-phosphate + H2O -> 1,2-dihydroxy-5-(methylthio)pent-1-en-3-one + Pi  (cytosol)
   Genes: ENOPH1

15. 1, 2-Dihydroxy-5- (Methylthio)Pent-1-En-3-One:Oxygen Oxidoreductase (Formate-Forming), EC 1.13.11.54
   1,2-dihydroxy-5-(methylthio)pent-1-en-3-one + O2 -> 4-methylthio-2-oxobutanoic acid + formate  (cytosol)
   Genes: ADI1

16. HMR_8641, EC 2.1.1.37
   DNA + SAM -> DNA-5-methylcytosine + H+ + SAH  (nucleus)
   Genes: DNMT3B or DNMT3A or DNMT1

Subsystem: Cysteine and methionine metabolism